One subsystem of bin_019 (David-Lee86/min-com-choc), a genome-scale metabolic model of an organism or community that the file does not name: 4 reactions and 7 genes.

1. L-Histidine ammonia-lyase
   L-histidine → ammonium + urocanate  (cytosol)
   Genes: (bin_019_contig31_328675_329421_-) or (bin_019_contig31_329519_329797_-)

2. 4,5-Dihydro-4-oxo-5-imidazolepropanoate hydro-lyase
   urocanate + H2O → 4-imidazolone-5-propanoate  (cytosol)
   Genes: bin_019_contig31_333685_335472_+

3. 4-imidazolone-5-propanoate amidohydrolase
   4-imidazolone-5-propanoate + H2O → N-formimino-L-glutamate  (cytosol)
   Genes: (bin_019_contig31_336936_337076_+) or (bin_019_contig31_337121_338947_+)

4. N-Formimino-L-glutamate formiminohydrolase
   H2O + N-formimino-L-glutamate → L-glutamate + formamide  (cytosol)
   Genes: (bin_019_contig8_176184_177104_-) or (bin_019_contig15_786419_786985_-)

Subsystem: L-histidine degradation I